EMBL GEMs Helicobacter rodentium ATCC 700285, a genome-scale metabolic model of Helicobacter rodentium ATCC 700285: subsystems with one or two reactions
The model file names no subsystems; reactions are grouped by the subsystem or pathway that their identifiers have in BiGG, VMH, KEGG or MetaCyc, so a group may be only a fragment of its pathway.

- ATP + Deoxycytidine → ADP + DCMP + H+ in the cytosol. Deoxycytidine kinase (EC 2.7.1.145, 2.7.1.213, 2.7.1.74), no gene assigned.
- ATP + N2-Formyl-N1-(5-phospho-D-ribosyl)glycinamide + L-Glutamine + H2O → ADP + 2-(Formamido)-N1-(5-phospho-D-ribosyl)acetamidine + L-Glutamate + 2 H+ + Phosphate in the cytosol. Phosphoribosylformylglycinamidine synthase (EC 6.3.5.3), encoded by purL and purQ and purS.
Subsystem: Nucleotides and nucleic acids

- DAMP + DATP ⇌ 2 DADP in the cytosol. Adenylate kinase (d form), no gene assigned.
- ATP + H+ + Sulfate → Adenosine 5'-phosphosulfate + Diphosphate in the cytosol. Sulfate adenylyltransferase (EC 2.7.7.4), encoded by BS85_RS0104005.
Subsystem: Nucleotides

- 5-amino-1-(5-phospho-D-ribosyl)imidazole + 2 H+ → 4-Amino-5-hydroxymethyl-2-methylpyrimidine + Glycolaldehyde + Phosphate in the cytosol. 4 amino 5 hydroxymethyl 2 methylpyrimidine synthetase, encoded by thiC.
Subsystem: Thiamine metabolism

- 5-amino-1-(5-phospho-D-ribosyl)imidazole + CO2 ⇌ 5-amino-1-(5-phospho-D-ribosyl)imidazole-4-carboxylate + H+ in the cytosol. Phosphoribosylaminoimidazole carboxylase (EC 4.1.1.21), encoded by purE.
Subsystem: IMP Biosynthesis

- 2-Oxoglutarate + D-Alanine ⇌ D-Glutamate + Pyruvate in the cytosol. D-alanine transaminase (EC 2.6.1.21), no gene assigned.
Subsystem: Stickland Reaction

- L-Arabinose + H+ + NADPH ⇌ NADP+ + L Arabinitol in the cytosol. Arabinose reductase (EC 1.1.1.2, 1.1.1.21), encoded by WP_026944431.1.
Subsystem: Carbohydrates and related molecules

- 2 H+ + Hydrogen peroxide + 2 Ferrocytochrome c-553 → 2 H2O + 2 Ferricytochrome c-553 in the cytosol. CCP (EC 1.11.1.5), encoded by BS85_RS0102425.
Subsystem: ROS Detoxification

- H2O + CDP-Diacylglycerol Hp specific → CMP + 2 H+ + Phosphatidic acid Hp specific in the cytosol. CDAPPA HP (EC 3.6.1.26), no gene assigned.
- CTP + H+ + Phosphatidic acid Hp specific ⇌ Diphosphate + CDP-Diacylglycerol Hp specific in the cytosol. DASYN HP (EC 2.7.7.41), encoded by BS85_RS0107690.
Subsystem: Glycerolipid Synthesis

- CMP + H+ + H2O → Ammonium + UMP in the cytosol. CMP deaminase (EC 3.5.4.12), no gene assigned.
- ATP + Ammonium + UTP → ADP + CTP + 2 H+ + Phosphate in the cytosol. CTP synthase  NH3 (EC 6.3.4.2), encoded by BS85_RS0100705.
Subsystem: Nucleotide Metabolism

- 2 H+ [cytosol] + 0.5 O2 [cytosol] + Menaquinol 7 [cytosol] → H2O [cytosol] + 2 H+ [extracellular space] + Menaquinone 7 [cytosol]. Menaquinol oxidase  71 protons, no gene assigned.
- H+ + NADH + Menaquinone 7 → NAD+ + Menaquinol 7 in the cytosol. NADH dehydrogenase  Menaquinone 7  no proton, encoded by BS85_RS0107960.
Subsystem: Membrane bioenergetics

- ATP + Deoxyadenosine → ADP + DAMP + H+ in the cytosol. Deoxyadenosine kinase (EC 2.7.1.76), no gene assigned.
Subsystem: Purine metabolism

- CTP + H+ + H2O → Ammonium + UTP in the cytosol. DCTP deaminase (EC 3.5.4.13), encoded by dcd.
Subsystem: Pyrimidine metabolism

- H+ + NADPH + O2 + Palmitoyl-CoA (n-C16:0CoA) → 2 H2O + Hexadecenoyl-CoA (n-C16:1CoA) + NADP+ in the cytosol. Palmitoyl CoA desaturase  n C160CoA   n C161CoA (EC 1.14.19.1), no gene assigned.
Subsystem: Fatty Acid Metabolism

- (S)-Dihydroorotate + Menaquinone 6 ⇌ Orotate + Menaquinol 6 in the cytosol. DHORD3 (EC 1.3.3.1), encoded by pyrD.
Subsystem: UTP/CTP de novo Synthesis

- ATP + CoA + Hexadecanoate (n-C16:0) → AMP + Palmitoyl-CoA (n-C16:0CoA) + Diphosphate in the cytosol. Fatty acid  CoA ligase  hexadecanoate (EC 6.2.1.3), no gene assigned.
Subsystem: Fatty acid activation

- D-Fructose 1-phosphate ⇌ Dihydroxyacetone phosphate + D-Glyceraldehyde in the cytosol. D Fructose 1 phosphate D glyceraldehyde 3 phosphate lyase (EC 4.1.2.13), encoded by BS85_RS0108345.
Subsystem: Fructose and mannose metabolism

- CO2 + H+ + Ferredoxin (reduced form 4:2) → Formate + Ferredoxin (oxidized form 4:2) in the cytosol. Formate Dehydrogenase(Ferredoxin dependent), encoded by BS85_RS0101390.
Subsystem: Wood Ljungadhl Pathway

- 2 Flavodoxin reduced + H+ + NADH + 2 NADP+ ⇌ 2 Flavodoxin semi oxidized + NAD+ + 2 NADPH in the cytosol. Flavodoxin : nadp reductase, no gene assigned.
- 2 H2 + NADP+ + Ferredoxin (oxidized form 4:2) ⇌ 3 H+ + NADPH + Ferredoxin (reduced form 4:2) in the cytosol. Ferredoxin NADPH linked hydrogenase, no gene assigned.
Subsystem: Energy Metabolism

- Glycolate + O2 → Glyoxylate + Hydrogen peroxide in the cytosol. Glycolate oxidase (EC 1.1.3.15), encoded by glcD.
- Glyoxylate + H2O + NAD+ → 2 H+ + NADH + Oxalate in the cytosol. Glyoxylate oxidase, no gene assigned.
Subsystem: Glyoxylate and dicarboxylate metabolism

- H2O + (R)-S-Lactoylglutathione → Reduced glutathione + H+ + D-Lactate in the cytosol. Hydroxyacylglutathione hydrolase (EC 3.1.2.6), encoded by BS85_RS0106225.
- Dihydroxyacetone phosphate → Methylglyoxal + Phosphate in the cytosol. Methylglyoxal synthase (EC 4.2.3.3), spontaneous (no gene).
Subsystem: Methylglyoxal Metabolism

- (R)-S-Lactoylglutathione ⇌ Reduced glutathione + Methylglyoxal in the cytosol. Glyoxalase I; Ni-dependent (EC 4.4.1.5), no gene assigned.
Subsystem: Calvin cycle/Pentose phosphate pathway

- CO2 + H2O ⇌ H+ + Bicarbonate in the cytosol. HCO3 equilibration reaction (EC 4.2.1.1), encoded by BS85_RS0107915 (can also be spontaneous).
Subsystem: Butanoate metabolism

- Myo-Inositol + NAD+ → H+ + NADH + 2-Inosose in the cytosol. Inositol 2-dehydrogenase (EC 1.1.1.18), encoded by BS85_RS0105100.
Subsystem: Central Metabolism

- 2-C-methyl-D-erythritol 2,4-cyclodiphosphate + H+ → 1-hydroxy-2-methyl-2-(E)-butenyl 4-diphosphate + H2O in the cytosol. 2C-methyl-D-erythritol 2,4 cyclodiphosphate dehydratase, encoded by ispG.
Subsystem: Polyprenyl Metabolism

- ATP + H2O → ADP + H+ + Phosphate in the cytosol. Nucleoside-triphosphatase (ATP) (EC 3.6.4.9), encoded by dnaK or BS85_RS0104215.
- ATP + H2O → ADP + H+ + Phosphate in the cytosol. ATP maintenance requirement (EC 3.6.1.15, 3.6.1.3, 3.6.1.5), spontaneous (no gene).
Subsystem: Biomass and maintenance functions

- Nitrate + Reduced thioredoxin → H2O + Nitrite + Oxidized thioredoxin in the cytosol. NTRARz, encoded by BS85_RS0103275.
Subsystem: Nitrite metabolism

- ATP [cytosol] + H2O [cytosol] + Ornithine [extracellular space] → ADP [cytosol] + H+ [cytosol] + Ornithine [cytosol] + Phosphate [cytosol]. Ornithine transport via ABC system (EC 3.6.3.21), no gene assigned.
Subsystem: ORN transport

- CoA + FMN + H+ + Pyruvate → Acetyl-CoA + CO2 + Reduced FMN in the cytosol. PDH2, encoded by BS85_RS0105480 and BS85_RS0105485 and BS85_RS0105490 and BS85_RS0105495.
Subsystem: Glycolysis

- ATP + Diphosphate → ADP + Inorganic triphosphate in the cytosol. Polyphosphate kinase, encoded by ppk2 or BS85_RS0106335.
- ATP + Phosphate → ADP + Diphosphate in the cytosol. Polyphosphate kinase, encoded by ppk2.
Subsystem: Respiration

- Hydrogen peroxide + Methanol → Formaldehyde + 2 H2O in the cytosol. Peroxidase (multiple substrates) (EC 1.11.1.7), no gene assigned.
Subsystem: Redox Metabolism

- ATP [cytosol] + H2O [cytosol] + Succinate [extracellular space] → ADP [cytosol] + H+ [cytosol] + Phosphate [cytosol] + Succinate [cytosol]. Succinate transport via ABC system, encoded by BS85_RS0105025.
Subsystem: SUCC transport

- Succinate [cytosol] + Fumarate [extracellular space] ⇌ Fumarate [cytosol] + Succinate [extracellular space]. Succinate:fumarate antiporter, encoded by BS85_RS0108325 or BS85_RS0102670.
Subsystem: FUM transport

- Hydrogen peroxide + Reduced thioredoxin → 2 H2O + Oxidized thioredoxin in the cytosol. Hydrogen peroxide reductase (thioredoxin) (EC 1.11.1.16), encoded by bcp and BS85_RS0108005.
Subsystem: Cofactor and Prosthetic Group Metabolism

- L-Allo-threonine → Acetaldehyde + Glycine in the cytosol. L-allo-Threonine Aldolase (EC 4.1.2.5), no gene assigned.
Subsystem: Glycine, serine, alanine, and threonine metabolism

- ATP [cytosol] + H2O [cytosol] + L-Threonine [extracellular space] → ADP [cytosol] + H+ [cytosol] + Phosphate [cytosol] + L-Threonine [cytosol]. L-threonine transport via ABC system, encoded by BS85_RS0108885 and WP_026944476.1 and BS85_RS0108895 and WP_026944478.1 and BS85_RS0108905.
Subsystem: ATP-driven transport

- DUMP + Reduced FMN + 5,10-Methylenetetrahydrofolate → DTMP + FMN + 5,6,7,8-Tetrahydrofolate in the cytosol. TMDSf (EC 2.1.1.45), encoded by thyX.
Subsystem: Nucleotide interconversion

- H+ + NADH + O2 + Toluene → H2O + NAD+ + Benzyl alcohol in the cytosol. Toluene monooxygenase  pWW0 (EC 1.14.13, 1.14.13.), no gene assigned.
Subsystem: Aromatic Compounds Degradation, Toluene Pathway